model (O2U/Lepto-Gluc-Metab): Fatty Acid Degradation
Organism: an organism or community that the file does not name
4 reactions and 22 genes.
The model file names no subsystems; reactions are grouped by the subsystem or pathway that their identifiers have in BiGG, VMH, KEGG or MetaCyc, so a group may be only a fragment of its pathway.
Gene identifiers with a prefix, such as lbj:LBJ_2862, appear to be sequence matches in KEGG and can belong to other species.

1. Acetyl-Coa C-Acyltransferase, Putative / 3-Ketoacyl-Coa Thiolase, Putative (rxn31210_c), EC 2.3.1.9
   2 Acetyl-CoA <-> CoA + Acetoacetyl-CoA  (cytosol)
   Genes: lbj:LBJ_2862 or lbl:LBL_2507 or lbj:LBJ_2901 or lbj:LBJ_0552

2. Long-Chain-3-Hydroxyacyl-Coa Dehydrogenase (rxn27455_c), EC 1.1.1.211, 1.1.1.35
   NADH + H+ + Acetoacetyl-CoA -> NAD + (S)-3-Hydroxybutyryl-CoA  (cytosol)
   Genes: vcp:H9L18_12175 or cbw:RR42_s3042

3. Probable Enoyl-Coa Hydratase/Isomerase (rxn34630_c), EC 4.2.1.-, 4.2.1.17, 4.2.1.55
   (S)-3-Hydroxybutyryl-CoA -> H2O + Crotonyl-CoA  (cytosol)
   Genes: lie:LIF_A2931 or lbj:LBJ_1388 or lbj:LBJ_0888 or lbj:LBJ_0289 or lbj:LBJ_2508 or lwl:FHG68_12360

4. Butanoyl-CoA:oxygen 2-oxidoreductase (rxn31412_c), EC 1.3.3.6, 1.3.8.1, 1.3.99.-
   Crotonyl-CoA + FADH2 -> Butyryl-CoA + FAD  (cytosol)
   Genes: lib:E4T55_02095 or lbj:LBJ_1648 or lbj:LBJ_2467 or lbj:LBJ_1583 or lbj:LBJ_2860 or fnu:FN1424 or lbi:LEPBI_I1259 or porl:BG023_112656 or laj:A0128_11770 or lbj:LBJ_0568

Genes: lib:E4T55_02095, lbj:LBJ_1648, lbj:LBJ_2467, lbj:LBJ_1583, lbj:LBJ_2860, fnu:FN1424, lbi:LEPBI_I1259, porl:BG023_112656, laj:A0128_11770, lbj:LBJ_0568, lbj:LBJ_2862, lbl:LBL_2507, lbj:LBJ_2901, lbj:LBJ_0552, lie:LIF_A2931, lbj:LBJ_1388, lbj:LBJ_0888, lbj:LBJ_0289, lbj:LBJ_2508, lwl:FHG68_12360, vcp:H9L18_12175, cbw:RR42_s3042